A KEGG organism pathway
Organism: Leptolyngbya sp. 7M (Prokaryotes > Bacteria > Cyanobacteriota > Leptolyngbya)
Genes are placed on KEGG's reference pathway by orthology. The organism may not use every step.
Only part of this genome's gene assignments is listed here.

## Reactions
  (3R)-3-Hydroxybutanoyl-[acyl-carrier protein] <=> But-2-enoyl-[acyl-carrier protein]. (3R)-3-Hydroxybutanoyl-[acyl-carrier protein] <=> But-2-enoyl-[acyl-carrier protein] + H2O (R04428, EC 4.2.1.59). Catalysed by 3-hydroxyacyl-[acyl-carrier-protein] dehydratase: fabZ (JVX88_02580), fabZ (JVX88_37710).
  (3R)-3-Hydroxyhexanoyl-[acyl-carrier protein] <=> trans-Hex-2-enoyl-[acp]. (3R)-3-Hydroxyhexanoyl-[acyl-carrier protein] <=> trans-Hex-2-enoyl-[acp] + H2O (R04954, EC 4.2.1.59). Catalysed by 3-hydroxyacyl-[acyl-carrier-protein] dehydratase: fabZ.
  (3R)-3-Hydroxyoctanoyl-[acyl-carrier protein] <=> trans-Oct-2-enoyl-[acp]. (3R)-3-Hydroxyoctanoyl-[acyl-carrier protein] <=> trans-Oct-2-enoyl-[acp] + H2O (R04537, EC 4.2.1.59). Catalysed by 3-hydroxyacyl-[acyl-carrier-protein] dehydratase: fabZ.
  (3R)-3-Hydroxydecanoyl-[acyl-carrier protein] <=> trans-Dec-2-enoyl-[acp]. (3R)-3-Hydroxydecanoyl-[acyl-carrier protein] <=> trans-Dec-2-enoyl-[acp] + H2O (R04535, EC 4.2.1.59). Catalysed by 3-hydroxyacyl-[acyl-carrier-protein] dehydratase: fabZ.
  (3R)-3-Hydroxydodecanoyl-[acyl-carrier protein] <=> trans-Dodec-2-enoyl-[acp]. (3R)-3-Hydroxydodecanoyl-[acyl-carrier protein] <=> trans-Dodec-2-enoyl-[acp] + H2O (R04965, EC 4.2.1.59). Catalysed by 3-hydroxyacyl-[acyl-carrier-protein] dehydratase: fabZ.
  (3R)-3-Hydroxytetradecanoyl-[acyl-carrier protein] <=> trans-Tetradec-2-enoyl-[acp]. (3R)-3-Hydroxytetradecanoyl-[acyl-carrier protein] <=> trans-Tetradec-2-enoyl-[acp] + H2O (R04568, EC 4.2.1.59). Catalysed by 3-hydroxyacyl-[acyl-carrier-protein] dehydratase: fabZ.
  (3R)-3-Hydroxypalmitoyl-[acyl-carrier protein] <=> trans-Hexadec-2-enoyl-[acp]. (3R)-3-Hydroxypalmitoyl-[acyl-carrier protein] <=> trans-Hexadec-2-enoyl-[acp] + H2O (R04544, EC 4.2.1.59). Catalysed by 3-hydroxyacyl-[acyl-carrier-protein] dehydratase: fabZ.
  Acetyl-CoA <=> Malonyl-CoA. ATP + Acetyl-CoA + HCO3- <=> ADP + Orthophosphate + Malonyl-CoA (R00742, EC 6.4.1.2). Catalysed by acetyl-CoA carboxylase, biotin carboxylase subunit: accC (JVX88_04265); acetyl-CoA carboxylase biotin carboxyl carrier protein: accB (JVX88_04270).
  (3R)-3-Hydroxyacyl-[acyl-carrier protein] <=> trans-2,3-Dehydroacyl-[acyl-carrier protein]. (3R)-3-Hydroxyacyl-[acyl-carrier protein] <=> trans-2,3-Dehydroacyl-[acyl-carrier protein] + H2O (R10208, EC 4.2.1.59). Catalysed by 3-hydroxyacyl-[acyl-carrier-protein] dehydratase: fabZ.
  (3R)-3-Hydroxyoctadecanoyl-[acyl-carrier protein] <=> (2E)-Octadecenoyl-[acp]. (3R)-3-Hydroxyoctadecanoyl-[acyl-carrier protein] <=> (2E)-Octadecenoyl-[acp] + H2O (R07764, EC 2.3.1.-, 4.2.1.-). Catalysed by 3-hydroxyacyl-[acyl-carrier-protein] dehydratase: fabZ.

Name of this pathway: Fatty acid biosynthesis - Leptolyngbya sp. 7M
KEGG pathway lept00061
Class: Metabolism > Lipid metabolism

## Modules complete in this genome
  Fatty acid biosynthesis, elongation (M00083)
